Model Exported from COBRA Toolbox (emilpaulitz/PCM): MetaCyc:L-arginine degradation VI (arginase 2 pathway)
Organism: an organism or community that the file does not name
6 reactions and 1 gene.

1. L-arginine amidinohydrolase (R00551), EC 3.5.3.1
   H2O, water + L-Arginine + 0.00931979 prot_Q9ZPF5 → L-Ornithine + Urea  (chloroplast)
   Genes: At4g08870
   Note: Imported from aragem model, gpr from Uniprot

2. L-arginine amidinohydrolase (reversible) (R00551_REV), EC 3.5.3.1
   L-Ornithine + Urea + 0.00931979 prot_Q9ZPF5 → H2O, water + L-Arginine  (chloroplast)
   Genes: At4g08870
   Note: Imported from aragem model, gpr from Uniprot

3. (spontaneous) (reversible) (R03314_REV)
   H2O, water + H+, proton + (S)-1-pyrroline-5-carboxylate → L-glutamic  (chloroplast)

4. L-ornithine:2-oxo-acid aminotransferase (reversible) (R00667_REV), EC 2.6.1.13
   Glutamate + L-glutamic + 0.44804 prot_standard → alpha-Ketoglutarate, 2-Oxoglutarate + L-Ornithine + H+, proton  (chloroplast)
   Note: Evidence and GPR from Uniprot or BRENDA

5. L-ornithine:2-oxo-acid aminotransferase (R00667), EC 2.6.1.13
   alpha-Ketoglutarate, 2-Oxoglutarate + L-Ornithine + H+, proton + 0.44804 prot_standard → Glutamate + L-glutamic  (chloroplast)
   Note: Evidence and GPR from Uniprot or BRENDA

6. (spontaneous) (R03314)
   L-glutamic → H2O, water + H+, proton + (S)-1-pyrroline-5-carboxylate  (chloroplast)